PWY-6607, PWY-6595, PWY-6596, PWY-5044, P165-PWY in an organism or community that the file does not name
Subsystem of Generated from BioCyc Pathway/Genome Database (bernardnguyen/RetSynth), a genome-scale metabolic model of an organism or community that the file does not name. It holds 3 reactions and 2 genes.

1. RXN0-363-XANTHOSINE/WATER//CPD-10330/XANTHINE.37., EC 3.2.2.1
   xanthosine + H2O -> alpha-D-ribofuranose + xanthine  (CCO-CYTOSOL)
   Genes: (b0030) or (AT2G36310) or ()

2. RXN0-363-XANTHOSINE/WATER//CPD0-1108/XANTHINE.37., EC 3.2.2.1
   xanthosine + H2O -> beta-D-ribofuranose + xanthine  (CCO-CYTOSOL)
   Genes: (b0030) or (AT2G36310) or ()

3. Xanthosine ribohydrolase, EC 3.2.2.1
   xanthosine + H2O -> D-ribofuranose + xanthine  (CCO-CYTOSOL)
   Genes: (b0030) or (AT2G36310) or ()

Genes: b0030, AT2G36310